eco_Lim_v2 (matthewmoore1/Limonene-Project), a genome-scale metabolic model of Escherichia coli str. K-12 substr. MG1655: subsystems with one or two reactions
The model file names no subsystems; reactions are grouped by the subsystem or pathway that their identifiers have in BiGG, VMH, KEGG or MetaCyc, so a group may be only a fragment of its pathway.

Benzoate degradation
- Coenzyme A + 3-Oxoadipyl-CoA -> Acetyl-CoA + Succinyl-CoA in the cytoplasm. 3-oxoadipyl-CoA thiolase (EC 2.3.1.16, 2.3.1.174), encoded by paaJ [b1397].

Alternate Carbon
- trans-Aconitate <-> cis-Aconitate in the cytoplasm. aconitate isomerase (spontaneous) (EC 5.3.3.7), spontaneous (no gene).
- trans-Aconitate + S-Adenosyl-L-methionine -> E-3-carboxy-2-pentenedioate 6-methyl ester + S-Adenosyl-L-homocysteine in the cytoplasm. Trans-aconitate methyltransferase (EC 2.1.1.144), encoded by tam [b1519].

Biomass and maintenance functions
- ATP + H2O -> ADP + H+ + Phosphate in the cytoplasm. ATP maintenance requirement (EC 3.6.1.15, 3.6.1.3, 3.6.1.5), no gene assigned.
- ATP + H2O -> ADP + H+ + Phosphate in the cytoplasm. nucleoside-triphosphatase (ATP) (EC 3.6.1.15, 3.6.1.3, 3.6.1.5), encoded by hscC [b0650] or rsgA [b4161].

Glycine, serine and threonine metabolism
- Betaine aldehyde + H2O + Nicotinamide adenine dinucleotide -> Glycine betaine + 2 H+ + Nicotinamide adenine dinucleotide - reduced in the cytoplasm. betaine-aldehyde dehydrogenase (EC 1.2.1.8), encoded by betB [b0312].

Alternate Carbon and Nitrogen source, Amines and Polyamines Metabolism
- Betaine aldehyde + H2O + Nicotinamide adenine dinucleotide phosphate -> Glycine betaine + 2 H+ + Nicotinamide adenine dinucleotide phosphate - reduced in the cytoplasm. betaine-aldehyde dehydrogenase (EC 1.2.1.8), encoded by betB [b0312].

ROS Detoxification
- 2 Hydrogen peroxide -> 2 H2O + O2 in the cytoplasm. catalase (EC 1.11.1.21, 1.11.1.6), encoded by katE [b1732] or katG [b3942]. Closed in the default model.
- 2 H+ + 2 Superoxide anion -> Hydrogen peroxide + O2 in the cytoplasm. superoxide dismutase (EC 1.15.1.1), encoded by sodA [b3908] or sodB [b1656]. Closed in the default model.

Other Amino Acid Metabolism
- Choline + Nicotinamide adenine dinucleotide -> Betaine aldehyde + H+ + Nicotinamide adenine dinucleotide - reduced in the cytoplasm. choline dehydrogenase (EC 1.1.1, 1.1.1.1), encoded by betA [b0311].

Sulfite metabolism
- Hydrogen cyanide + Thiosulfate -> H+ + Sulfite + Thiocyanate in the cytoplasm. Cyanide sulfurtransferase (EC 2.8.1.1), encoded by glpE [b3425].

Iron uptake and metabolism
- 2 flavodoxin semi oxidized + Nicotinamide adenine dinucleotide phosphate - reduced -> 2 Flavodoxin reduced + H+ + Nicotinamide adenine dinucleotide phosphate in the cytoplasm. flavodoxin reductase (NADPH), encoded by (fldA [b0684] and fpr [b3924]) or (fldB [b2895] and fpr [b3924]).

Glutathione metabolism
- 2 Reduced glutathione + Hydrogen peroxide -> Oxidized glutathione + 2 H2O in the cytoplasm. glutathione peridoxase (EC 1.11.1.9), encoded by btuE [b1710].

Butanoate metabolism
- CO2 + H2O <-> H+ + Bicarbonate in the cytoplasm. HCO3 equilibration reaction (EC 4.2.1.1), encoded by can [b0126] or cynT [b0339].

Ubiquinone and other terpenoid-quinone biosynthesis
- chorismate -> Isochorismate in the cytoplasm. Isochorismate Synthase, encoded by entC [b0593].

Respiration
- ATP + Diphosphate <-> ADP + Inorganic triphosphate in the cytoplasm. polyphosphate kinase, encoded by ppk [b2501].
- ATP + Phosphate <-> ADP + Diphosphate in the cytoplasm. polyphosphate kinase, encoded by ppk [b2501].

Selenoamino acid metabolism
- ATP + H2O + Selenide -> AMP + Phosphate + Selenophosphate in the cytoplasm. Selenophosphate synthase (EC 2.7.9.3), encoded by selD [b1764].

Sulfur metabolism
- 5 H+ + 3 Nicotinamide adenine dinucleotide phosphate - reduced + Sulfite -> 3 H2O + Hydrogen sulfide + 3 Nicotinamide adenine dinucleotide phosphate in the cytoplasm. sulfite reductase (NADPH2), encoded by cysI [b2763] and cysJ [b2764].

Cofactor and Prosthetic Group Metabolism
- Hydrogen peroxide + Reduced thioredoxin -> 2 H2O + Oxidized thioredoxin in the cytoplasm. hydrogen peroxide reductase (thioredoxin) (EC 1.11.1.15, 1.11.1.16), encoded by (bcp [b2480] and trxA [b3781]) or (bcp [b2480] and trxC [b2582]) or btuE [b1710].

Glycine, serine, alanine, and threonine metabolism
- L-Allo-threonine -> Acetaldehyde + Glycine in the cytoplasm. L-allo-Threonine Aldolase, encoded by glyA [b2551] or ltaE [b0870].
- L-Threonine -> Acetaldehyde + Glycine in the cytoplasm. Threonine aldolase, encoded by glyA [b2551] or ltaE [b0870].

Nucleotides and nucleic acids
- 2 H2O + O2 + Urate -> Allantoin + CO2 + Hydrogen peroxide in the cytoplasm. uricase (EC 1.7.3.3), no gene assigned.

Cholesterol metabolism
- Acetoacetyl-CoA + Acetyl-CoA + H2O -> Hydroxymethyl glutaryl-CoA + Coenzyme A in the cytoplasm. Hydroxymethyl glutaryl-CoA synthase (EC 2.3.3.10), encoded by SA_RS13375.